One subsystem of GCA_025148125.1 (dienerlab/2026_strain_course), a genome-scale metabolic model of an organism or community that the file does not name: 9 reactions and 1 gene.

1. (S)-malate hydro-lyase (fumarate-forming), EC 4.2.1.2
   L-Malate <=> H2O + Fumarate  (cytosol)
   Genes: CP102267_1_377

2. fumarate reductase, EC 1.3.5.1
   Fumarate + Menaquinol 8 => Succinate + Menaquinone 8  (cytosol)

3. fumarate reductase complex (i.e. FRD, involved in anaerobic respiration, repressed in aerobic respiration), EC 1.3.5.1
   Succinate + Ubiquinone-8 => Fumarate + Ubiquinol-8  (cytosol)

4. fumarate reductase, EC 1.3.5.1
   Fumarate + 2-Demethylmenaquinol 8 => Succinate + 2-Demethylmenaquinone 8  (cytosol)

5. Succinic dehydrogenase, EC 1.3.5.1
   Succinate + Ubiquinone-6 => Fumarate + Ubiquinol-6  (cytosol)

6. fumarate reductase, EC 1.3.5.1
   Fumarate + Menaquinol6 => Succinate + Menaquinone6  (cytosol)

7. succinate dehydrogenase (menaquinol 7:0 proton), EC 1.3.5.1
   Fumarate [cytosol] + mql7 [extracellular space] <=> Succinate [cytosol] + Menaquinone 7 [extracellular space]

8. succinate dehydrogenase (methylmenaquinol 7: 0proton), EC 1.3.5.1
   Fumarate [cytosol] + methymenaquinol 7 [extracellular space] => Succinate [cytosol] + methylmenaquinone 7 [extracellular space]

9. pyruvate ferredoxin oxidoreductase, EC 1.2.7.1
   H+ + CO2 + Acetyl-CoA + 2 Reducedferredoxin <=> Pyruvate + CoA + 2 Oxidizedferredoxin  (cytosol)

Subsystem: incomplete reductive TCA cycle